Biosynthesis of siderophore group nonribosomal peptides in Ignavibacterium album (strain DSM 19864 / JCM 16511 / NBRC 101810 / Mat9-16)
Subsystem of Path2Models BMID000000142099, a genome-scale metabolic model of Ignavibacterium album (strain DSM 19864 / JCM 16511 / NBRC 101810 / Mat9-16). It holds 1 reaction and 1 gene.
The model assigns no subsystems; reactions are grouped by the KEGG pathway of their KEGG reaction, so a group may be only a fragment of its pathway. Arrows are two-way because the pipeline did not curate directions.

- chorismate(2-) <-> isochorismate(2-) in the intracellular. chorismate hydroxymutase (EC 5.4.4.2, 5.4.99.6), encoded by IALB_1321.